Clostridium butyricum E4 str. BoNT E BL5262 (cgj-tang/MAMBO_MCMC_run): Glutamate metabolism
Organism: Clostridium butyricum E4 str. BoNT E BL5262
5 reactions and 12 genes.
The model file names no subsystems; reactions are grouped by the subsystem or pathway that their identifiers have in BiGG, VMH, KEGG or MetaCyc, so a group may be only a fragment of its pathway.

1. 4-aminobutyrate transaminase (ABTAr), EC 2.6.1.19
   4-Aminobutanoate + 2-Oxoglutarate <-> L-glutamate(1-) + Succinic semialdehyde  (cytosol)
   Genes: g.2662.peg.2603 [g25]

2. glutamine synthetase (GLNS), EC 6.3.1.2
   ATP + L-glutamate(1-) + Ammonium -> ADP + L-glutamine + proton + hydrogenphosphate  (cytosol)
   Genes: g.2662.peg.1085 [g405] or g.2662.peg.2292 [g406] or g.2662.peg.3056 [g407]

3. L-Glutamate:NADP+ oxidoreductase (transaminating) (GLUOX), EC 1.4.1.13
   2 L-glutamate(1-) + Nicotinamide adenine dinucleotide phosphate <-> 2-Oxoglutarate + L-glutamine + proton + Nicotinamide adenine dinucleotide phosphate - reduced  (cytosol)
   Genes: (g.2662.peg.2101 [g414] or g.2662.peg.444 [g415]) and (g.2662.peg.2411 [g416] or g.2662.peg.2525 [g417] or g.2662.peg.3458 [g418] or g.2662.peg.2580 [g419])

4. glutamate dehydrogenase (NADP) (GLUDy), EC 1.4.1.4
   L-glutamate(1-) + Water + Nicotinamide adenine dinucleotide phosphate <-> 2-Oxoglutarate + proton + Nicotinamide adenine dinucleotide phosphate - reduced + Ammonium  (cytosol)
   Genes: g.2662.peg.261 [g413]

5. glutamate synthase (NADPH) (GLUSy), EC 1.4.1.13
   2-Oxoglutarate + L-glutamine + proton + Nicotinamide adenine dinucleotide phosphate - reduced -> 2 L-glutamate(1-) + Nicotinamide adenine dinucleotide phosphate  (cytosol)
   Genes: (g.2662.peg.444 [g415] or g.2662.peg.2101 [g414]) and (g.2662.peg.2525 [g417] or g.2662.peg.2411 [g416] or g.2662.peg.2042 [g422] or g.2662.peg.2580 [g419] or g.2662.peg.3458 [g418])

Genes: g.2662.peg.2603, g.2662.peg.1085, g.2662.peg.2292, g.2662.peg.3056, g.2662.peg.261, g.2662.peg.2101, g.2662.peg.444, g.2662.peg.2411, g.2662.peg.2525, g.2662.peg.3458, g.2662.peg.2580, g.2662.peg.2042